Pathway: Fluorobenzoate degradation - Arthrobacter sp. 7749
KEGG pathway artq00364
Organism: Arthrobacter sp. 7749 (Prokaryotes > Bacteria > Actinomycetota > Arthrobacter)
Derived from the reference map by orthology, which does not show that the pathway is active here.
Class: Metabolism > Xenobiotics biodegradation and metabolism

[Reactions]
2-Bromomaleylacetate => 2-Maleylacetate. 2-Bromomaleylacetate + NADH + H+ <=> 2-Maleylacetate + NAD+ + Bromide (R07781, EC 1.3.1.32). Catalysed by maleylacetate reductase: CGQ24_02145, CGQ24_03225.
2-Fluorobenzoate => 2-Fluorocyclohexadiene-cis,cis-1,2-diol-1-carboxylate. 2-Fluorobenzoate + NADH + H+ + Oxygen <=> 2-Fluorocyclohexadiene-cis,cis-1,2-diol-1-carboxylate + NAD+ (R08100, EC 1.14.12.10). Catalysed by benzoate/toluate 1,2-dioxygenase subunit alpha: benA (CGQ24_03395); benzoate/toluate 1,2-dioxygenase subunit beta: benB (CGQ24_03390); benzoate/toluate 1,2-dioxygenase reductase component: CGQ24_03385.
2-Fluorobenzoate => 6-Fluorocyclohexadiene-cis,cis-1,2-diol-1-carboxylate. 2-Fluorobenzoate + NADH + H+ + Oxygen <=> 6-Fluorocyclohexadiene-cis,cis-1,2-diol-1-carboxylate + NAD+ (R08101, EC 1.14.12.10). Catalysed by benzoate/toluate 1,2-dioxygenase subunit alpha: benA; benzoate/toluate 1,2-dioxygenase subunit beta: benB; benzoate/toluate 1,2-dioxygenase reductase component: CGQ24_03385.
3-Fluorocatechol => 2-Fluoro-cis,cis-muconate. 3-Fluorocatechol + Oxygen <=> 2-Fluoro-cis,cis-muconate (R08114, EC 1.13.11.1). Catalysed by catechol 1,2-dioxygenase: catA (CGQ24_03345).
4-Fluorocatechol => 3-Fluoro-cis,cis-muconate. 4-Fluorocatechol + Oxygen <=> 3-Fluoro-cis,cis-muconate (R08115, EC 1.13.11.1). Catalysed by catechol 1,2-dioxygenase: catA.
3-Fluorobenzoate => 3-Fluorocyclohexadiene-cis,cis-1,2-diol-1-carboxylate. 3-Fluorobenzoate + NADH + Oxygen + H+ <=> 3-Fluorocyclohexadiene-cis,cis-1,2-diol-1-carboxylate + NAD+ (R08108, EC 1.14.12.10). Catalysed by benzoate/toluate 1,2-dioxygenase subunit alpha: benA; benzoate/toluate 1,2-dioxygenase subunit beta: benB; benzoate/toluate 1,2-dioxygenase reductase component: CGQ24_03385.
3-Fluorocyclohexadiene-cis,cis-1,2-diol-1-carboxylate => 3-Fluorocatechol. 3-Fluorocyclohexadiene-cis,cis-1,2-diol-1-carboxylate + NAD+ <=> 3-Fluorocatechol + NADH + CO2 + H+ (R08111, EC 1.3.1.25). Catalysed by dihydroxycyclohexadiene carboxylate dehydrogenase: benD (CGQ24_03380).
3-Fluorobenzoate => 5-Fluorocyclohexadiene-cis,cis-1,2-diol-1-carboxylate. 3-Fluorobenzoate + NADH + H+ + Oxygen <=> 5-Fluorocyclohexadiene-cis,cis-1,2-diol-1-carboxylate + NAD+ (R08109, EC 1.14.12.10). Catalysed by benzoate/toluate 1,2-dioxygenase subunit alpha: benA; benzoate/toluate 1,2-dioxygenase subunit beta: benB; benzoate/toluate 1,2-dioxygenase reductase component: CGQ24_03385.
5-Fluorocyclohexadiene-cis,cis-1,2-diol-1-carboxylate => 4-Fluorocatechol. 5-Fluorocyclohexadiene-cis,cis-1,2-diol-1-carboxylate + NAD+ <=> 4-Fluorocatechol + NADH + CO2 + H+ (R08112, EC 1.3.1.25). Catalysed by dihydroxycyclohexadiene carboxylate dehydrogenase: benD.
4-Fluorobenzoate => 4-Fluorocyclohexadiene-cis,cis-1,2-diol-1-carboxylate. 4-Fluorobenzoate + NADH + H+ + Oxygen <=> 4-Fluorocyclohexadiene-cis,cis-1,2-diol-1-carboxylate + NAD+ (R08110, EC 1.14.12.10). Catalysed by benzoate/toluate 1,2-dioxygenase subunit alpha: benA; benzoate/toluate 1,2-dioxygenase subunit beta: benB; benzoate/toluate 1,2-dioxygenase reductase component: CGQ24_03385.
4-Fluorocyclohexadiene-cis,cis-1,2-diol-1-carboxylate => 4-Fluorocatechol. 4-Fluorocyclohexadiene-cis,cis-1,2-diol-1-carboxylate + NAD+ <=> 4-Fluorocatechol + NADH + CO2 + H+ (R08113, EC 1.3.1.25). Catalysed by dihydroxycyclohexadiene carboxylate dehydrogenase: benD.
